One subsystem of AGORA2 Streptococcus pneumoniae MLV 016, a genome-scale metabolic model of Streptococcus pneumoniae MLV 016, version 2.01: 8 reactions and 1 gene.

reaction | equation | compartment | EC | gene rule | PMID
a-galactosidase (melibiose) | H2O + Melibiose => D-Galactose + D-glucose | cytosol | 3.2.1.22 | SPMLV016_RS05070 | -
a-galactosidase (stachyose) | H2O + Stachyose <=> D-Galactose + Raffinose | cytosol | 3.2.1.22 | SPMLV016_RS05070 | -
Raffinose galactohydrolase | H2O + Raffinose => D-Galactose + Sucrose | cytosol | 3.2.1.22 | SPMLV016_RS05070 | -
sucrose hydrolyzing enzyme | H2O + Sucrose => D-Fructose + D-glucose | cytosol | 3.2.1.26 | - | -
Inulin degradation by beta-2->1-fructanase | 29 H2O + Chicory inulin => 29 D-Fructose + D-glucose | cytosol | - | - | -
Beta-2-1 fructan degradation, extracellular | 2 H2O + Kestose (2 fru, 1 glc inulin-type fructo-oligosaccharide) => 2 D-Fructose + D-glucose | extracellular space | 3.2.1.65 | - | -
Beta-2-1 fructan degradation, extracellular | 4 H2O + Kestopentaose (4 fru, 1 glc inulin-type fructo-oligosaccharide) => 4 D-Fructose + D-glucose | extracellular space | 3.2.1.65 | - | -
Beta-2-1 fructan degradation, extracellular | 3 H2O + Kestotetraose (3 fru, 1 glc inulin-type fructo-oligosaccharide) => 3 D-Fructose + D-glucose | extracellular space | 3.2.1.65 | - | -

Subsystem: Plant polysaccharide degradation